Aminosugar metabolism in Streptococcus mutans TCI 243
Subsystem of AGORA2 Streptococcus mutans TCI 243, a genome-scale metabolic model of Streptococcus mutans TCI 243, version 2.01. It holds 14 reactions and 22 genes.

- N-acetyl-D-glucosamine + ATP → N-acetyl-D-glucosamine 6-phosphate(2-) + ADP + H+ in the cytosol. N-Acetylglucosamine Kinase (EC 2.7.1.59), no gene assigned.
- N-acetyl-D-glucosamine 6-phosphate(2-) ⇌ N-Acetyl-D-glucosamine 1-phosphate in the cytosol. Phosphoacetylglucosamine Mutase (EC 5.4.2.3), encoded by WP_002263210.1 or KAO_RS0105545.
- N-Acetyl-D-glucosamine 1-phosphate + H+ + UTP → Diphosphate + UDP-N-acetyl-alpha-D-glucosamine(2-) in the cytosol. UDP-N-Acetylglucosamine Diphosphorylase (EC 2.7.7.23), encoded by (KAO_RS0107345 and KAO_RS0107345) or (KAO_RS0106920 or I6L88_RS02030 [WP_002262950.1]).
- UDP-N-acetyl-alpha-D-glucosamine(2-) ⇌ UDP-N-acetyl-D-mannosamine in the cytosol. UDP-N-acetylglucosamine 2-epimerase (EC 5.1.3.14), encoded by wecB [WP_002263104.1] or WP_019319480.1 or KAO_RS0106465.
- UDP-N-acetyl-D-mannosamine + Undecaprenyl diphospho N-acetyl-glucosamine ⇌ N-Acetyl-beta-D-mannosaminyl-1,4-N-acetyl-D- glucosaminyldiphosphoundecaprenol + H+ + UDP in the cytosol. beta-1,4-N-acetylmannosaminyltransferase (EC 2.4.1.187), no gene assigned.
- H2O + UDP-N-acetyl-alpha-D-glucosamine(2-) ⇌ N-acetyl-D-mannosamine + H+ + UDP in the cytosol. UDP-N-acetyl-D-glucosamine 2-epimerase (Hydrolysis) (EC 3.2.1.183, 5.1.3.14, 5.1.3.7), encoded by KAO_RS0106465 or WP_019319480.1 or wecB [WP_002263104.1].
- N-acetyl-D-mannosamine + H2O + Phosphoenolpyruvate → N-acetylneuraminate + phosphate in the cytosol. N-acetylneuraminate synthase (EC 2.5.1.56, 4.1.3.19), encoded by WP_002279827.1.
- UDP-N-acetyl-alpha-D-glucosamine(2-) ⇌ UDP-N-acetyl-D-galactosamine(2-) in the cytosol. UDP-N-Acetylglucosamine 4-Epimerase (EC 5.1.3.7), encoded by KAO_RS0103960 or WP_019319460.1 or KAO_RS0109250.
- Phosphoenolpyruvate + UDP-N-acetyl-alpha-D-glucosamine(2-) ⇌ phosphate + UDP-N-acetyl-3-O-(1-carboxyvinyl)-D-glucosamine in the cytosol. UDP-N-acetylglucosamine 1-carboxyvinyltransferase (EC 2.5.1.7), encoded by murA [WP_002262937.1] or KAO_RS0106855 or KAO_RS0107070 or WP_002266964.1.
- N-acetyl-D-glucosamine 6-phosphate(2-) + H2O → Acetate + D-Glucosamine 6-phosphate in the cytosol. N-Acetylglucosamine-6-Phosphate Deacetylase (EC 3.5.1.25), encoded by WP_011074509.1 or KAO_RS0101915.
- D-Glucosamine 6-phosphate + H2O → D-Fructose 6-phosphate + Ammonium in the cytosol. Glucosamine-6-Phosphate Deaminase (EC 3.5.99.6), encoded by KAO_RS0102820 or WP_019313897.1.
- D-Fructose 6-phosphate + L-glutamine → D-Glucosamine 6-phosphate + L-glutamate in the cytosol. Glutamine-Fructose-6-Phosphate Transaminase (EC 2.6.1.16), encoded by KAO_RS0105320 or KAO_RS0108150.
- N-acetyl-D-mannosamine 6-phosphate(2-) + H2O + Phosphoenolpyruvate → N-Acetylneuraminate 9-phosphate + phosphate in the cytosol. N-Acetylneuraminate 9-Phosphate Pyruvate-Lyase (Pyruvate-Phosphorylating) (EC 2.5.1.57), encoded by WP_002279827.1.
- UDP-glucosamine ⇌ UDP-galactosamine in the cytosol. UDPglucosamine 4-epimerase, encoded by WP_019319460.1 or KAO_RS0109250 or KAO_RS0103960.

Genes: WP_002263210.1, KAO_RS0105545, WP_002279827.1, WP_011074509.1, KAO_RS0101915, WP_019319460.1, KAO_RS0109250, KAO_RS0103960, KAO_RS0102820, WP_019313897.1, KAO_RS0105320, KAO_RS0108150, wecB, WP_019319480.1, KAO_RS0106465, murA, KAO_RS0106855, KAO_RS0107070, WP_002266964.1, KAO_RS0107345, KAO_RS0106920, I6L88_RS02030